Pathway: Arginine biosynthesis - Helicobacter pylori UM037
KEGG pathway hpyi00220
Organism: Helicobacter pylori UM037 (Prokaryotes > Bacteria > Campylobacterota > Helicobacter)
Projected from a reference pathway through KEGG orthologs, so not all of it need apply to this organism.
Class: Metabolism > Amino acid metabolism

Reactions
* Ammonia => L-Glutamine. ATP + L-Glutamate + Ammonia <=> ADP + Orthophosphate + L-Glutamine (R00253, EC 6.3.1.2). Catalysed by glutamine synthetase: K750_04225.
* L-Glutamine => Carbamoyl phosphate. 2 ATP + L-Glutamine + HCO3- + H2O <=> 2 ADP + Orthophosphate + L-Glutamate + Carbamoyl phosphate (R00575, EC 6.3.5.5). Catalysed by carbamoyl-phosphate synthase large subunit: K750_04350; carbamoyl-phosphate synthase small subunit: K750_02270.
* L-Arginine => L-Ornithine + Urea. L-Arginine + H2O <=> L-Ornithine + Urea (R00551, EC 3.5.3.1). Catalysed by arginase: K750_00530.
* L-Glutamate <=> Ammonia. L-Glutamate + NADP+ + H2O <=> 2-Oxoglutarate + Ammonia + NADPH + H+ (R00248, EC 1.4.1.4). Catalysed by glutamate dehydrogenase (NADP+): K750_06945.
* L-Glutamine => Ammonia. L-Glutamine + H2O <=> L-Glutamate + Ammonia (R00256, EC 6.3.5.5). Catalysed by carbamoyl-phosphate synthase large subunit: K750_04350; carbamoyl-phosphate synthase small subunit: K750_02270.
* Urea => Ammonia + HCO3-. Urea + 2 H2O <=> HCO3- + 2 Ammonia (R13420, EC 3.5.1.5). Catalysed by urease subunit alpha: ureC (K750_09300); urease subunit gamma/beta: K750_09305.
* 2-Oxoglutarate => L-Glutamate. L-Aspartate + 2-Oxoglutarate <=> Oxaloacetate + L-Glutamate (R00355, EC 2.6.1.1). Catalysed by aspartate aminotransferase: K750_05660.
